KBase model GCF_001941805.1: Glycerophospholipid metabolism
Organism: Acinetobacter junii
104 reactions and 17 genes.
The model file names no subsystems; reactions are grouped by the subsystem or pathway that their identifiers have in BiGG, VMH, KEGG or MetaCyc, so a group may be only a fragment of its pathway.

1. Lysophospholipase L1 (2-acylglycerophosphoethanolamine, n-C16:1) (periplasm), EC 3.1.1.5
   H2O + 1-Acyl-sn-glycero-3-phosphoethanolamine hexadec-9-enoyl ⇌ H+ + Glycerophosphoethanolamine + hexadecenoate  (cytosol)
   Genes: BVL33_RS09030 and BVL33_RS11035 and BVL33_RS11975

2. Lysophospholipase L2 (2-acylglycerophosphoethanolamine, n-C12:0), EC 3.1.1.5
   H2O + 2-Acyl-sn-glycero-3-phosphoethanolamine dodecanoyl ⇌ H+ + Glycerophosphoethanolamine + ddca  (cytosol)
   Genes: BVL33_RS09030 and BVL33_RS11035 and BVL33_RS11975

3. Lysophospholipase L1 (2-acylglycerophosphoethanolamine, n-C18:1) (periplasm), EC 3.1.1.5
   H2O + L-2-Lysophosphatidylethanolamine ⇌ H+ + Glycerophosphoethanolamine + octadecenoate  (cytosol)
   Genes: BVL33_RS09030 and BVL33_RS11035 and BVL33_RS11975

4. Lysophospholipase L2 (2-acylglycerophosphoethanolamine, n-C16:0), EC 3.1.1.5
   H2O + 2-Acyl-sn-glycero-3-phosphoethanolamine (n-C16:0) ⇌ H+ + Palmitate + Glycerophosphoethanolamine  (cytosol)
   Genes: BVL33_RS09030 and BVL33_RS11035 and BVL33_RS11975

5. Lysophospholipase L1 (2-acylglycerophosphotidate, n-C16:0) (periplasm), EC 3.1.1.5
   H2O + 1-hexadecanoyl-sn-glycerol 3-phosphate ⇌ 2 H+ + Glycerol-3-phosphate + Palmitate  (cytosol)
   Genes: BVL33_RS09030 and BVL33_RS11035 and BVL33_RS11975

6. Lysophospholipase L2 (2-acylglycerophosphotidate, n-C12:0), EC 3.1.1.5
   H2O + 2-dodecanoyl-sn-glycerol 3-phosphate ⇌ 2 H+ + Glycerol-3-phosphate + ddca  (cytosol)
   Genes: BVL33_RS09030 and BVL33_RS11035 and BVL33_RS11975

7. Lysophospholipase L1 (2-acylglycerophosphotidate, n-C12:0) (periplasm), EC 3.1.1.5
   H2O + 1-dodecanoyl-sn-glycerol 3-phosphate ⇌ H+ + Glycerol-3-phosphate + ddca  (cytosol)
   Genes: BVL33_RS09030 and BVL33_RS11035 and BVL33_RS11975

8. Lysophospholipase L2 (2-acylglycerophosphotidate, n-C18:1), EC 3.1.1.5
   H2O + 2-octadec-11-enoyl-sn-glycerol 3-phosphate ⇌ 2 H+ + Glycerol-3-phosphate + octadecenoate  (cytosol)
   Genes: BVL33_RS09030 and BVL33_RS11035 and BVL33_RS11975

9. Lysophospholipase L1 (2-acylglycerophosphotidate, n-C18:1) (periplasm), EC 3.1.1.5
   H2O + 1-octadec-11-enoyl-sn-glycerol 3-phosphate ⇌ 2 H+ + Glycerol-3-phosphate + octadecenoate  (cytosol)
   Genes: BVL33_RS09030 and BVL33_RS11035 and BVL33_RS11975

10. sn-Glycerol-3-phosphate:NADP+ 2-oxidoreductase, EC 1.1.1.94
   NADP + Glycerol-3-phosphate ⇌ NADPH + H+ + Glycerone-phosphate  (cytosol)
   Genes: BVL33_RS11630

11. sn-Glycerol-3-phosphate:NAD+ 2-oxidoreductase, EC 1.1.1.8, 1.1.1.94
   NAD + Glycerol-3-phosphate ⇌ NADH + H+ + Glycerone-phosphate  (cytosol)
   Genes: BVL33_RS11630

12. sn-Glycerol-3-phosphate:(acceptor) 2-oxidoreductase, EC 1.1.5.3, 1.1.99.5
   FAD + H+ + Glycerol-3-phosphate ⇌ Glycerone-phosphate + FADH2  (cytosol)
   Genes: BVL33_RS13220

13. glycerol-3-phosphate acyltransferase (C18:0), EC 2.3.1.15
   H+ + Glycerol-3-phosphate + Octadecanoyl-ACP → ACP + 1-octadecanoyl-sn-glycerol 3-phosphate  (cytosol)
   Genes: BVL33_RS03325

14. Lysophospholipase L1 (2-acylglycerophosphotidate, n-C18:0) (periplasm), EC 3.1.1.5
   H2O + 1-octadecanoyl-sn-glycerol 3-phosphate ⇌ H+ + Glycerol-3-phosphate + ocdca  (cytosol)
   Genes: BVL33_RS09030 and BVL33_RS11035 and BVL33_RS11975

15. Phosphatidylglycerol synthase (n-C16:0), EC 2.7.8.5
   Glycerol-3-phosphate + CDP-1,2-dihexadecanoylglycerol ⇌ CMP + Phosphatidylglycerophosphate dihexadecanoyl  (cytosol)
   Genes: BVL33_RS15850

16. phosphatidylglycerol phosphate phosphatase (n-C16:0), EC 3.1.3.27
   H2O + Phosphatidylglycerophosphate dihexadecanoyl → Phosphate + H+ + Phosphatidylglycerol dihexadecanoyl  (cytosol)
   Genes: BVL33_RS01765

17. Phosphatidylglycerol synthase (n-C18:1), EC 2.7.8.5
   Glycerol-3-phosphate + CDP-1,2-dioctadec-11-enoylglycerol ⇌ CMP + Phosphatidylglycerophosphate dioctadec-11-enoyl  (cytosol)
   Genes: BVL33_RS15850

18. phosphatidylglycerol phosphate phosphatase (n-C18:1), EC 3.1.3.27
   H2O + Phosphatidylglycerophosphate dioctadec-11-enoyl → Phosphate + H+ + Phosphatidylglycerol dioctadec-11-enoyl  (cytosol)
   Genes: BVL33_RS01765

19. Lysophospholipase L2 (2-acylglycerophosphotidate, n-C18:0), EC 3.1.1.5
   H2O + 2-octadecanoyl-sn-glycerol 3-phosphate ⇌ 2 H+ + Glycerol-3-phosphate + ocdca  (cytosol)
   Genes: BVL33_RS09030 and BVL33_RS11035 and BVL33_RS11975

20. Lysophospholipase L2 (2-acylglycerophosphotidate, n-C16:1), EC 3.1.1.5
   H2O + 2-hexadec-9-enoyl-sn-glycerol 3-phosphate ⇌ 2 H+ + Glycerol-3-phosphate + hexadecenoate  (cytosol)
   Genes: BVL33_RS09030 and BVL33_RS11035 and BVL33_RS11975

21. glycerol-3-phosphate acyltransferase (C12:0), EC 2.3.1.15
   Glycerol-3-phosphate + Dodecanoyl-ACP → ACP + 1-dodecanoyl-sn-glycerol 3-phosphate  (cytosol)
   Genes: BVL33_RS03325

22. 1-tetradecanoyl-sn-glycerol 3-phosphate O-acyltransferase (n-C12:0), EC 2.3.1.51
   H+ + Dodecanoyl-ACP + 1-dodecanoyl-sn-glycerol 3-phosphate → ACP + 1,2-didodecanoyl-sn-glycerol 3-phosphate  (cytosol)
   Genes: BVL33_RS13885 and BVL33_RS03850

23. CDP-diacylglycerol synthetase (n-C12:0), EC 2.7.7.41
   CTP + 1,2-didodecanoyl-sn-glycerol 3-phosphate ⇌ PPi + H+ + CDP-1,2-didodecanoylglycerol  (cytosol)
   Genes: BVL33_RS09290

24. Phosphatidylserine syntase (n-C12:0), EC 2.7.8.8
   L-Serine + CDP-1,2-didodecanoylglycerol → CMP + 2 H+ + phosphatidylserine didodecanoyl  (cytosol)
   Genes: BVL33_RS15000

25. Phosphatidylserine decarboxylase (n-C12:0), EC 4.1.1.65
   2 H+ + phosphatidylserine didodecanoyl ⇌ CO2 + phosphatidylethanolamine didodecanoyl  (cytosol)
   Genes: BVL33_RS01825

26. Phosphatidylglycerol synthase (n-C12:0), EC 2.7.8.5
   Glycerol-3-phosphate + CDP-1,2-didodecanoylglycerol ⇌ CMP + Phosphatidylglycerophosphate didodecanoyl  (cytosol)
   Genes: BVL33_RS15850

27. phosphatidylglycerol phosphate phosphatase (n-C14:0), EC 3.1.3.27
   H2O + Phosphatidylglycerophosphate didodecanoyl → Phosphate + H+ + Phosphatidylglycerol didodecanoyl  (cytosol)
   Genes: BVL33_RS01765

28. diacylglycerol kinase (n-C12:0), EC 2.7.1.107
   ATP + 1,2-Diacyl-sn-glycerol didodecanoyl ⇌ ADP + 1,2-didodecanoyl-sn-glycerol 3-phosphate  (cytosol)
   Genes: BVL33_RS13185

29. Phosphatidylglycerol synthase (n-C18:0), EC 2.7.8.5
   Glycerol-3-phosphate + CDP-1,2-dioctadecanoylglycerol ⇌ CMP + Phosphatidylglycerophosphate dioctadecanoyl  (cytosol)
   Genes: BVL33_RS15850

30. phosphatidylglycerol phosphate phosphatase (n-C18:0), EC 3.1.3.27
   H2O + Phosphatidylglycerophosphate dioctadecanoyl → Phosphate + H+ + Phosphatidylglycerol dioctadecanoyl  (cytosol)
   Genes: BVL33_RS01765

31. Lysophospholipase L2 (2-acylglycerophosphotidate, n-C16:0), EC 3.1.1.5
   H2O + 2-hexadecanoyl-sn-glycerol 3-phosphate ⇌ 2 H+ + Glycerol-3-phosphate + Palmitate  (cytosol)
   Genes: BVL33_RS09030 and BVL33_RS11035 and BVL33_RS11975

32. glycerol-3-phosphate acyltransferase (C14:0), EC 2.3.1.15
   Glycerol-3-phosphate + Myristoyl-ACP → ACP + 1-tetradecanoyl-sn-glycerol 3-phosphate  (cytosol)
   Genes: BVL33_RS03325

33. 1-tetradecanoyl-sn-glycerol 3-phosphate O-acyltransferase (n-C14:0), EC 2.3.1.51
   H+ + Myristoyl-ACP + 1-tetradecanoyl-sn-glycerol 3-phosphate → ACP + 1,2-ditetradecanoyl-sn-glycerol 3-phosphate  (cytosol)
   Genes: BVL33_RS13885 and BVL33_RS03850

34. CDP-diacylglycerol synthetase (n-C14:0), EC 2.7.7.41
   CTP + 1,2-ditetradecanoyl-sn-glycerol 3-phosphate ⇌ PPi + H+ + CDP-1,2-ditetradecanoylglycerol  (cytosol)
   Genes: BVL33_RS09290

35. Phosphatidylserine syntase (n-C14:0), EC 2.7.8.8
   L-Serine + CDP-1,2-ditetradecanoylglycerol → CMP + 2 H+ + phosphatidylserine ditetradecanoyl  (cytosol)
   Genes: BVL33_RS15000

36. Phosphatidylserine decarboxylase (n-C14:0), EC 4.1.1.65
   2 H+ + phosphatidylserine ditetradecanoyl ⇌ CO2 + phosphatidylethanolamine ditetradecanoyl  (cytosol)
   Genes: BVL33_RS01825

37. Phosphatidylglycerol synthase (n-C14:0), EC 2.7.8.5
   Glycerol-3-phosphate + CDP-1,2-ditetradecanoylglycerol ⇌ CMP + Phosphatidylglycerophosphate ditetradecanoyl  (cytosol)
   Genes: BVL33_RS15850

38. phosphatidylglycerol phosphate phosphatase (n-C14:0), EC 3.1.3.27
   H2O + Phosphatidylglycerophosphate ditetradecanoyl → Phosphate + H+ + Phosphatidylglycerol ditetradecanoyl  (cytosol)
   Genes: BVL33_RS01765

39. diacylglycerol kinase (n-C14:0), EC 2.7.1.107
   ATP + 1,2-Diacyl-sn-glycerol ditetradecanoyl ⇌ ADP + 1,2-ditetradecanoyl-sn-glycerol 3-phosphate  (cytosol)
   Genes: BVL33_RS13185

40. Lysophospholipase L1 (2-acylglycerophosphotidate, n-C14:0) (periplasm), EC 3.1.1.5
   H2O + 1-tetradecanoyl-sn-glycerol 3-phosphate ⇌ H+ + Glycerol-3-phosphate + Myristic acid  (cytosol)
   Genes: BVL33_RS09030 and BVL33_RS11035 and BVL33_RS11975

41. glycerol-3-phosphate acyltransferase (C18:1), EC 2.3.1.15
   2 H+ + Glycerol-3-phosphate + Octadecenoyl-ACP → ACP + 1-octadec-11-enoyl-sn-glycerol 3-phosphate  (cytosol)
   Genes: BVL33_RS03325

42. 1-octadec-7-enoyl-sn-glycerol 3-phosphate O-acyltransferase (n-C18:1), EC 2.3.1.51
   H+ + Octadecenoyl-ACP + 1-octadec-11-enoyl-sn-glycerol 3-phosphate → ACP + 1,2-dioctadec-11-enoyl-sn-glycerol 3-phosphate  (cytosol)
   Genes: BVL33_RS03850 and BVL33_RS13885

43. diacylglycerol kinase (n-C18:1), EC 2.7.1.107
   ATP + 1,2-Diacyl-sn-glycerol dioctadec-11-enoyl ⇌ ADP + 1,2-dioctadec-11-enoyl-sn-glycerol 3-phosphate  (cytosol)
   Genes: BVL33_RS13185

44. CDP-diacylglycerol synthetase (n-C18:1), EC 2.7.7.41
   CTP + 1,2-dioctadec-11-enoyl-sn-glycerol 3-phosphate ⇌ PPi + H+ + CDP-1,2-dioctadec-11-enoylglycerol  (cytosol)
   Genes: BVL33_RS09290

45. Phosphatidylserine syntase (n-C18:1), EC 2.7.8.8
   L-Serine + CDP-1,2-dioctadec-11-enoylglycerol → CMP + 2 H+ + phosphatidylserine dioctadec-11-enoyl  (cytosol)
   Genes: BVL33_RS15000

46. Phosphatidylserine decarboxylase (n-C18:1), EC 4.1.1.65
   2 H+ + phosphatidylserine dioctadec-11-enoyl ⇌ CO2 + phosphatidylethanolamine dioctadec-11-enoyl  (cytosol)
   Genes: BVL33_RS01825

47. Phosphatidylglycerol synthase (n-C14:1), EC 2.7.8.5
   Glycerol-3-phosphate + CDP-1,2-ditetradec-7-enoylglycerol ⇌ CMP + Phosphatidylglycerophosphate ditetradec-7-enoyl  (cytosol)
   Genes: BVL33_RS15850

48. phosphatidylglycerol phosphate phosphatase (n-C14:1), EC 3.1.3.27
   H2O + Phosphatidylglycerophosphate ditetradec-7-enoyl → Phosphate + H+ + Phosphatidylglycerol ditetradec-7-enoyl  (cytosol)
   Genes: BVL33_RS01765

49. Lysophospholipase L2 (2-acylglycerophosphotidate, n-C14:0), EC 3.1.1.5
   H2O + 2-tetradecanoyl-sn-glycerol 3-phosphate ⇌ 2 H+ + Glycerol-3-phosphate + Myristic acid  (cytosol)
   Genes: BVL33_RS09030 and BVL33_RS11035 and BVL33_RS11975

50. glycerol-3-phosphate acyltransferase (C14:1), EC 2.3.1.15
   2 H+ + Glycerol-3-phosphate + Tetradecenoyl-ACP → ACP + 1-tetradec-7-enoyl-sn-glycerol 3-phosphate  (cytosol)
   Genes: BVL33_RS03325

51. Lysophospholipase L1 (2-acylglycerophosphotidate, n-C14:1) (periplasm), EC 3.1.1.5
   H2O + 1-tetradec-7-enoyl-sn-glycerol 3-phosphate → 2 H+ + Glycerol-3-phosphate + tetradecenoate  (cytosol)
   Genes: BVL33_RS09030 and BVL33_RS11035 and BVL33_RS11975

52. glycerol-3-phosphate acyltransferase (C16:1), EC 2.3.1.15
   2 H+ + Glycerol-3-phosphate + Hexadecenoyl-ACP → ACP + 1-hexadec-9-enoyl-sn-glycerol 3-phosphate  (cytosol)
   Genes: BVL33_RS03325

53. 1-hexadec-7-enoyl-sn-glycerol 3-phosphate O-acyltransferase (n-C16:1), EC 2.3.1.51
   H+ + Hexadecenoyl-ACP + 1-hexadec-9-enoyl-sn-glycerol 3-phosphate → ACP + 1,2-dihexadec-9-enoyl-sn-glycerol 3-phosphate  (cytosol)
   Genes: BVL33_RS03850 and BVL33_RS13885

54. CDP-diacylglycerol synthetase (n-C16:1), EC 2.7.7.41
   CTP + 1,2-dihexadec-9-enoyl-sn-glycerol 3-phosphate ⇌ PPi + H+ + CDP-1,2-dihexadec-9-enoylglycerol  (cytosol)
   Genes: BVL33_RS09290

55. Phosphatidylserine syntase (n-C16:1), EC 2.7.8.8
   L-Serine + CDP-1,2-dihexadec-9-enoylglycerol → CMP + 2 H+ + phosphatidylserine dihexadec-9-enoyl  (cytosol)
   Genes: BVL33_RS15000

56. Phosphatidylserine decarboxylase (n-C16:1), EC 4.1.1.65
   2 H+ + phosphatidylserine dihexadec-9-enoyl ⇌ CO2 + phosphatidylethanolamine dihexadec-9enoyl  (cytosol)
   Genes: BVL33_RS01825

57. Phosphatidylglycerol synthase (n-C16:1), EC 2.7.8.5
   Glycerol-3-phosphate + CDP-1,2-dihexadec-9-enoylglycerol ⇌ CMP + Phosphatidylglycerophosphate dihexadec-9-enoyl  (cytosol)
   Genes: BVL33_RS15850

58. phosphatidylglycerol phosphate phosphatase (n-C16:1), EC 3.1.3.27
   H2O + Phosphatidylglycerophosphate dihexadec-9-enoyl → Phosphate + H+ + Phosphatidylglycerol dihexadec-9-enoyl  (cytosol)
   Genes: BVL33_RS01765

59. diacylglycerol kinase (n-C16:1), EC 2.7.1.107
   ATP + 1,2-Diacyl-sn-glycerol dihexadec-9-enoyl ⇌ ADP + 1,2-dihexadec-9-enoyl-sn-glycerol 3-phosphate  (cytosol)
   Genes: BVL33_RS13185

60. Lysophospholipase L1 (2-acylglycerophosphotidate, n-C16:1) (periplasm), EC 3.1.1.5
   H2O + 1-hexadec-9-enoyl-sn-glycerol 3-phosphate ⇌ 2 H+ + Glycerol-3-phosphate + hexadecenoate  (cytosol)
   Genes: BVL33_RS09030 and BVL33_RS11035 and BVL33_RS11975

61. glycerol-3-phosphate acyltransferase (C16:0), EC 2.3.1.15
   2 H+ + Glycerol-3-phosphate + Palmitoyl-ACP → ACP + 1-hexadecanoyl-sn-glycerol 3-phosphate  (cytosol)
   Genes: BVL33_RS03325

62. 1-hexadecanoyl-sn-glycerol 3-phosphate O-acyltransferase (n-C16:0), EC 2.3.1.51
   H+ + Palmitoyl-ACP + 1-hexadecanoyl-sn-glycerol 3-phosphate → ACP + 1,2-dihexadecanoyl-sn-glycerol 3-phosphate  (cytosol)
   Genes: BVL33_RS03850 and BVL33_RS13885

63. diacylglycerol kinase (n-C16:0), EC 2.7.1.107
   ATP + 1,2-Diacyl-sn-glycerol dihexadecanoyl ⇌ ADP + 1,2-dihexadecanoyl-sn-glycerol 3-phosphate  (cytosol)
   Genes: BVL33_RS13185

64. CDP-diacylglycerol synthetase (n-C16:0), EC 2.7.7.41
   CTP + 1,2-dihexadecanoyl-sn-glycerol 3-phosphate ⇌ PPi + H+ + CDP-1,2-dihexadecanoylglycerol  (cytosol)
   Genes: BVL33_RS09290

65. Phosphatidylserine syntase (n-C16:0), EC 2.7.8.8
   L-Serine + CDP-1,2-dihexadecanoylglycerol → CMP + 2 H+ + phosphatidylserine dihexadecanoyl  (cytosol)
   Genes: BVL33_RS15000

66. Phosphatidylserine decarboxylase (n-C16:0), EC 4.1.1.65
   2 H+ + phosphatidylserine dihexadecanoyl ⇌ CO2 + phosphatidylethanolamine dihexadecanoyl  (cytosol)
   Genes: BVL33_RS01825

67. Lysophospholipase L1 (2-acylglycerophosphoglycerol, n-C16:1) (periplasm), EC 3.1.1.5
   H2O + 1-Acyl-sn-glycero-3-phosphoglycerol hexadec-9-enoyl ⇌ H+ + Glycerophosphoglycerol + hexadecenoate  (cytosol)
   Genes: BVL33_RS09030 and BVL33_RS11035 and BVL33_RS11975

68. Glycerophosphodiester phosphodiesterase (Glycerophosphoglycerol), EC 3.1.4.46
   H2O + Glycerophosphoglycerol → H+ + Glycerol-3-phosphate + Glycerol  (cytosol)
   Genes: BVL33_RS00205 and BVL33_RS13395 and BVL33_RS14560

69. Lysophospholipase L2 (2-acylglycerophosphoglycerol, n-C12:0), EC 3.1.1.5
   H2O + 2-Acyl-sn-glycero-3-phosphoglycerol dodecanoyl ⇌ H+ + ddca + Glycerophosphoglycerol  (cytosol)
   Genes: BVL33_RS09030 and BVL33_RS11035 and BVL33_RS11975

70. Lysophospholipase L1 (2-acylglycerophosphoethanolamine, n-C12:0) (periplasm), EC 3.1.1.5
   H2O + 1-Acyl-sn-glycero-3-phosphoethanolamine dodecanoyl ⇌ H+ + Glycerophosphoethanolamine + ddca  (cytosol)
   Genes: BVL33_RS09030 and BVL33_RS11035 and BVL33_RS11975

71. Lysophospholipase L2 (2-acylglycerophosphoethanolamine, n-C18:1), EC 3.1.1.5
   H2O + 2-Acyl-sn-glycero-3-phosphoethanolamine octadec-11-enoyl ⇌ H+ + Glycerophosphoethanolamine + octadecenoate  (cytosol)
   Genes: BVL33_RS09030 and BVL33_RS11035 and BVL33_RS11975

72. Lysophospholipase L2 (2-acylglycerophosphoethanolamine, n-C14:0), EC 3.1.1.5
   H2O + 2-Acyl-sn-glycero-3-phosphoethanolamine tetradecanoyl ⇌ H+ + Glycerophosphoethanolamine + Myristic acid  (cytosol)
   Genes: BVL33_RS09030 and BVL33_RS11035 and BVL33_RS11975

73. Lysophospholipase L2 (2-acylglycerophosphoethanolamine, n-C18:0), EC 3.1.1.5
   H2O + 2-Acyl-sn-glycero-3-phosphoethanolamine (n-C18:0) ⇌ H+ + Glycerophosphoethanolamine + ocdca  (cytosol)
   Genes: BVL33_RS09030 and BVL33_RS11035 and BVL33_RS11975

74. Lysophospholipase L1 (2-acylglycerophosphoethanolamine, n-C14:0) (periplasm), EC 3.1.1.5
   H2O + 1-Acyl-sn-glycero-3-phosphoethanolamine tetradecanoyl ⇌ H+ + Glycerophosphoethanolamine + Myristic acid  (cytosol)
   Genes: BVL33_RS09030 and BVL33_RS11035 and BVL33_RS11975

75. sn-Glycero-3-phosphoethanolamine glycerophosphohydrolase, EC 3.1.4.2, 3.1.4.46
   H2O + Glycerophosphoethanolamine → H+ + Glycerol-3-phosphate + Aminoethanol  (cytosol)
   Genes: BVL33_RS00205 and BVL33_RS13395 and BVL33_RS14560

76. Lysophospholipase L1 (2-acylglycerophosphoethanolamine, n-C16:0) (periplasm), EC 3.1.1.5
   H2O + 1-Acyl-sn-glycero-3-phosphoethanolamine hexadecanoyl ⇌ H+ + Palmitate + Glycerophosphoethanolamine  (cytosol)
   Genes: BVL33_RS09030 and BVL33_RS11035 and BVL33_RS11975

77. Lysophospholipase L1 (2-acylglycerophosphoglycerol, n-C16:0) (periplasm), EC 3.1.1.5
   H2O + 1-Acyl-sn-glycero-3-phosphoglycerol hexadecanoyl ⇌ H+ + Palmitate + Glycerophosphoglycerol  (cytosol)
   Genes: BVL33_RS09030 and BVL33_RS11035 and BVL33_RS11975

78. Lysophospholipase L2 (2-acylglycerophosphoglycerol, n-C16:0), EC 3.1.1.5
   H2O + 2-Acyl-sn-glycero-3-phosphoglycerol hexadecanoyl ⇌ H+ + Palmitate + Glycerophosphoglycerol  (cytosol)
   Genes: BVL33_RS09030 and BVL33_RS11035 and BVL33_RS11975

79. Lysophospholipase L1 (2-acylglycerophosphoglycerol, n-C18:0) (periplasm), EC 3.1.1.5
   H2O + 1-Acyl-sn-glycero-3-phosphoglycerol octadecanoyl ⇌ H+ + ocdca + Glycerophosphoglycerol  (cytosol)
   Genes: BVL33_RS09030 and BVL33_RS11035 and BVL33_RS11975

80. Lysophospholipase L2 (2-acylglycerophosphoglycerol, n-C18:0), EC 3.1.1.5
   H2O + 2-Acyl-sn-glycero-3-phosphoglycerol octadecanoyl ⇌ H+ + ocdca + Glycerophosphoglycerol  (cytosol)
   Genes: BVL33_RS09030 and BVL33_RS11035 and BVL33_RS11975

81. Lysophospholipase L1 (2-acylglycerophosphoglycerol, n-C14:1) (periplasm), EC 3.1.1.5
   H2O + 1-Acyl-sn-glycero-3-phosphoglycerol tetradec-7-enoyl ⇌ H+ + Glycerophosphoglycerol + tetradecenoate  (cytosol)
   Genes: BVL33_RS09030 and BVL33_RS11035 and BVL33_RS11975

82. Lysophospholipase L2 (2-acylglycerophosphoglycerol, n-C14:0), EC 3.1.1.5
   H2O + 2-Acyl-sn-glycero-3-phosphoglycerol tetradecanoyl ⇌ H+ + Glycerophosphoglycerol + Myristic acid  (cytosol)
   Genes: BVL33_RS09030 and BVL33_RS11035 and BVL33_RS11975

83. Lysophospholipase L2 (2-acylglycerophosphoglycerol, n-C18:1), EC 3.1.1.5
   H2O + 2-Acyl-sn-glycero-3-phosphoglycerol octadec-11-enoyl ⇌ H+ + Glycerophosphoglycerol + octadecenoate  (cytosol)
   Genes: BVL33_RS09030 and BVL33_RS11035 and BVL33_RS11975

84. Lysophospholipase L1 (2-acylglycerophosphoglycerol, n-C12:0) (periplasm), EC 3.1.1.5
   H2O + 1-Acyl-sn-glycero-3-phosphoglycerol dodecanoyl ⇌ H+ + ddca + Glycerophosphoglycerol  (cytosol)
   Genes: BVL33_RS09030 and BVL33_RS11035 and BVL33_RS11975

85. Lysophospholipase L1 (2-acylglycerophosphoglycerol, n-C14:0) (periplasm), EC 3.1.1.5
   H2O + 1-Acyl-sn-glycero-3-phosphoglycerol tetradecanoyl ⇌ H+ + Glycerophosphoglycerol + Myristic acid  (cytosol)
   Genes: BVL33_RS09030 and BVL33_RS11035 and BVL33_RS11975

86. Lysophospholipase L1 (2-acylglycerophosphoglycerol, n-C18:1) (periplasm), EC 3.1.1.5
   H2O + 1-Acyl-sn-glycero-3-phosphoglycerol octadec-11-enoyl ⇌ H+ + Glycerophosphoglycerol + octadecenoate  (cytosol)
   Genes: BVL33_RS09030 and BVL33_RS11035 and BVL33_RS11975

87. Lysophospholipase L2 (2-acylglycerophosphoglycerol, n-C16:1), EC 3.1.1.5
   H2O + 2-Acyl-sn-glycero-3-phosphoglycerol hexadec-9-enoyl ⇌ H+ + Glycerophosphoglycerol + hexadecenoate  (cytosol)
   Genes: BVL33_RS09030 and BVL33_RS11035 and BVL33_RS11975

88. Lysophospholipase L2 (2-acylglycerophosphoethanolamine, n-C16:1), EC 3.1.1.5
   H2O + 2-Acyl-sn-glycero-3-phosphoethanolamine hexadec-9-enoyl ⇌ H+ + Glycerophosphoethanolamine + hexadecenoate  (cytosol)
   Genes: BVL33_RS09030 and BVL33_RS11035 and BVL33_RS11975

89. Lysophospholipase L1 (2-acylglycerophosphoethanolamine, n-C14:1) (periplasm), EC 3.1.1.5
   H2O + 1-Acyl-sn-glycero-3-phosphoethanolamine tetradec-7-enoyl ⇌ H+ + Glycerophosphoethanolamine + tetradecenoate  (cytosol)
   Genes: BVL33_RS09030 and BVL33_RS11035 and BVL33_RS11975

90. 1-tetradec-7-enoyl-sn-glycerol 3-phosphate O-acyltransferase (n-C14:1), EC 2.3.1.51
   H+ + Tetradecenoyl-ACP + 1-tetradec-7-enoyl-sn-glycerol 3-phosphate → ACP + 1,2-ditetradec-7-enoyl-sn-glycerol 3-phosphate  (cytosol)
   Genes: BVL33_RS13885 and BVL33_RS03850

91. diacylglycerol kinase (n-C14:1), EC 2.7.1.107
   ATP + 1,2-Diacyl-sn-glycerol ditetradec-7-enoyl ⇌ ADP + 1,2-ditetradec-7-enoyl-sn-glycerol 3-phosphate  (cytosol)
   Genes: BVL33_RS13185

92. CDP-diacylglycerol synthetase (n-C14:1), EC 2.7.7.41
   CTP + 1,2-ditetradec-7-enoyl-sn-glycerol 3-phosphate ⇌ PPi + H+ + CDP-1,2-ditetradec-7-enoylglycerol  (cytosol)
   Genes: BVL33_RS09290

93. Phosphatidylserine syntase (n-C14:1), EC 2.7.8.8
   L-Serine + CDP-1,2-ditetradec-7-enoylglycerol → CMP + 2 H+ + phosphatidylserine ditetradec-7-enoyl  (cytosol)
   Genes: BVL33_RS15000

94. Phosphatidylserine decarboxylase (n-C14:1), EC 4.1.1.65
   2 H+ + phosphatidylserine ditetradec-7-enoyl ⇌ CO2 + phosphatidylethanolamine ditetradec-7-enoyl  (cytosol)
   Genes: BVL33_RS01825

95. 1-octadecanoyl-sn-glycerol 3-phosphate O-acyltransferase (n-C18:0), EC 2.3.1.51
   2 H+ + Octadecanoyl-ACP + 1-octadecanoyl-sn-glycerol 3-phosphate → ACP + 1,2-dioctadecanoyl-sn-glycerol 3-phosphate  (cytosol)
   Genes: BVL33_RS03850 and BVL33_RS13885

96. CDP-diacylglycerol synthetase (n-C18:0), EC 2.7.7.41
   CTP + 1,2-dioctadecanoyl-sn-glycerol 3-phosphate ⇌ PPi + H+ + CDP-1,2-dioctadecanoylglycerol  (cytosol)
   Genes: BVL33_RS09290

97. Phosphatidylserine syntase (n-C18:0), EC 2.7.8.8
   L-Serine + CDP-1,2-dioctadecanoylglycerol → CMP + 2 H+ + phosphatidylserine dioctadecanoyl  (cytosol)
   Genes: BVL33_RS15000

98. Phosphatidylserine decarboxylase (n-C18:0), EC 4.1.1.65
   2 H+ + phosphatidylserine dioctadecanoyl ⇌ CO2 + phosphatidylethanolamine dioctadecanoyl  (cytosol)
   Genes: BVL33_RS01825

99. diacylglycerol kinase (n-C18:0), EC 2.7.1.107
   ATP + 1,2-Diacyl-sn-glycerol dioctadecanoyl ⇌ ADP + 1,2-dioctadecanoyl-sn-glycerol 3-phosphate  (cytosol)
   Genes: BVL33_RS13185

100. sn-Glycero-3-phosphocholine glycerophosphohydrolase, EC 3.1.4.2, 3.1.4.46
   H2O + Glycerophosphocholine → H+ + Glycerol-3-phosphate + Choline  (cytosol)
   Genes: BVL33_RS00205 and BVL33_RS13395 and BVL33_RS14560

101. Lysophospholipase L2 (2-acylglycerophosphoglycerol, n-C14:1), EC 3.1.1.5
   H2O + 2-Acyl-sn-glycero-3-phosphoglycerol tetradec-7-enoyl → H+ + Glycerophosphoglycerol + tetradecenoate  (cytosol)
   Genes: BVL33_RS09030 and BVL33_RS11035 and BVL33_RS11975

102. Lysophospholipase L2 (2-acylglycerophosphoethanolamine, n-C14:1), EC 3.1.1.5
   H2O + 2-Acyl-sn-glycero-3-phosphoethanolamine tetradec-7-enoyl → H+ + Glycerophosphoethanolamine + tetradecenoate  (cytosol)
   Genes: BVL33_RS09030 and BVL33_RS11035 and BVL33_RS11975

103. Lysophospholipase L1 (2-acylglycerophosphoethanolamine, n-C18:0) (periplasm), EC 3.1.1.5
   H2O + H+ + L-2-Lysophosphatidylethanolamine → Glycerophosphoethanolamine + ocdca  (cytosol)
   Genes: BVL33_RS09030 and BVL33_RS11035 and BVL33_RS11975

104. Lysophospholipase L2 (2-acylglycerophosphotidate, n-C14:1), EC 3.1.1.5
   H2O + 2-tetradec-7-enoyl-sn-glycerol 3-phosphate → 2 H+ + Glycerol-3-phosphate + tetradecenoate  (cytosol)
   Genes: BVL33_RS09030 and BVL33_RS11035 and BVL33_RS11975